AGORA2 Salmonella enterica subsp enterica serovar Anatum str 06 0532: Aminosugar metabolism
Organism: Salmonella enterica subsp enterica serovar Anatum str 06 0532
19 reactions and 32 genes.

1. N-Acetylglucosamine Kinase, EC 2.7.1.59
   N-acetyl-D-glucosamine + ATP → N-acetyl-D-glucosamine 6-phosphate(2-) + ADP + H+  (cytosol)

2. Phosphoacetylglucosamine Mutase, EC 5.4.2.3
   N-acetyl-D-glucosamine 6-phosphate(2-) ⇌ N-Acetyl-D-glucosamine 1-phosphate  (cytosol)
   Genes: L089_RS0104540 or WP_000816459.1

3. UDP-N-Acetylglucosamine Diphosphorylase, EC 2.7.7.23
   N-Acetyl-D-glucosamine 1-phosphate + H+ + UTP → Diphosphate + UDP-N-acetyl-alpha-D-glucosamine(2-)  (cytosol)
   Genes: 1328326.3.777_5_4.peg

4. UDP-N-acetylglucosamine 2-epimerase, EC 5.1.3.14
   UDP-N-acetyl-alpha-D-glucosamine(2-) ⇌ UDP-N-acetyl-D-mannosamine  (cytosol)
   Genes: WP_000866685.1 or L089_RS0101085

5. UDP-N-acetyl-D-mannosamine oxidoreductase, EC 1.1.1.336
   H2O + 2 NAD+ + UDP-N-acetyl-D-mannosamine → 3 H+ + 2 NADH + UDP-N-acetyl-D-mannosaminouronate  (cytosol)
   Genes: L089_RS0101090 or WP_023242919.1

6. UDP-N-acetyl-D-glucosamine 2-epimerase (Hydrolysis), EC 3.2.1.183, 5.1.3.14, 5.1.3.7
   H2O + UDP-N-acetyl-alpha-D-glucosamine(2-) ⇌ N-acetyl-D-mannosamine + H+ + UDP  (cytosol)
   Genes: L089_RS0101085 or WP_000866685.1

7. N-Acetyl-D-Mannosamine Kinase, EC 2.7.1.60
   N-acetyl-D-mannosamine + ATP → N-acetyl-D-mannosamine 6-phosphate(2-) + ADP + H+  (cytosol)
   Genes: WP_023243675.1 or L089_RS0106130

8. N-acetylmannosamine 6-phosphate epimerase, EC 5.1.3.9
   N-acetyl-D-mannosamine 6-phosphate(2-) ⇌ N-acetyl-D-glucosamine 6-phosphate(2-)  (cytosol)
   Genes: WP_000054439.1 or WP_000054243.1 or L089_RS0118495 or L089_RS0106125

9. N-Acetylglucosamine-6-Phosphate Deacetylase, EC 3.5.1.25
   N-acetyl-D-glucosamine 6-phosphate(2-) + H2O → Acetate + D-Glucosamine 6-phosphate  (cytosol)
   Genes: WP_000271186.1 or L089_RS0109730

10. Glucosamine-6-Phosphate Deaminase, EC 3.5.99.6
   D-Glucosamine 6-phosphate + H2O → D-Fructose 6-phosphate + Ammonium  (cytosol)
   Genes: L089_RS0109725 or WP_001237059.1

11. Glutamine-Fructose-6-Phosphate Transaminase, EC 2.6.1.16
   D-Fructose 6-phosphate + L-glutamine → D-Glucosamine 6-phosphate + L-glutamate  (cytosol)
   Genes: 1328326.3.2061.peg or 1328326.3.776.peg or 1328326.3.930.peg

12. UDP-N-Acetylglucosamine 4-Epimerase, EC 5.1.3.7
   UDP-N-acetyl-alpha-D-glucosamine(2-) ⇌ UDP-N-acetyl-D-galactosamine(2-)  (cytosol)
   Genes: L089_RS0114105 or (L089_RS0114105 or WP_001265465.1)

13. UDP-N-acetylglucosamine acyltransferase, EC 2.3.1.129
   (R)-3-Hydroxytetradecanoyl-[acyl-carrier protein] + UDP-N-acetyl-alpha-D-glucosamine(2-) ⇌ acyl carrier protein + UDP-3-O-(3-hydroxytetradecanoyl)-N-acetylglucosamine  (cytosol)
   Genes: WP_000565950.1 or L089_RS0107950

14. UDP-N-acetylglucosamine 1-carboxyvinyltransferase (EC 2.5.1.7)
   Phosphoenolpyruvate + UDP-N-acetyl-alpha-D-glucosamine(2-) ⇌ phosphate + UDP-N-acetyl-3-O-(1-carboxyvinyl)-D-glucosamine  (cytosol)
   Genes: WP_000357288.1 or L089_RS0106285

15. N-Acetylneuraminate lyase, EC 4.1.3.3
   N-acetylneuraminate → N-acetyl-D-mannosamine + Pyruvate  (cytosol)
   Genes: (WP_001029662.1 or L089_RS0106115) or (WP_001029662.1 or L089_RS0106115)

16. CDPglucose 4,6-hydro-lyase, EC 4.2.1.45
   CDPglucose → CDP-4-dehydro-6-deoxy-D-glucose + H2O  (cytosol)
   Genes: WP_023243515.1 or L089_RS0114175

17. UDPglucosamine 4-epimerase
   UDP-glucosamine ⇌ UDP-galactosamine  (cytosol)
   Genes: WP_001265465.1 or L089_RS0114105

18. Hexokinase (D-Glucosamine:ATP), EC 2.7.1.1, 2.7.1.8
   ATP + D-Glucosamine → ADP + D-Glucosamine 6-phosphate + H+  (cytosol)

19. UDPgalactopyranose mutase, EC 5.4.99.9
   UDP-D-galactose(2-) → UDP-D-galacto-1,4-furanose  (cytosol)
   Genes: L089_RS0109540 or WP_001533502.1

Genes: L089_RS0104540, WP_000816459.1, WP_001029662.1, L089_RS0106115, WP_000271186.1, L089_RS0109730, WP_000054439.1, WP_000054243.1, L089_RS0118495, L089_RS0106125, WP_023243675.1, L089_RS0106130, WP_023243515.1, L089_RS0114175, WP_001265465.1, L089_RS0114105, L089_RS0109725, WP_001237059.1, 1328326.3.2061.peg, 1328326.3.776.peg, 1328326.3.930.peg, L089_RS0101090, WP_023242919.1, WP_000866685.1, L089_RS0101085, WP_000565950.1, L089_RS0107950, WP_000357288.1, L089_RS0106285, 1328326.3.777_5_4.peg, L089_RS0109540, WP_001533502.1